One subsystem of R_intestinalis_L182 (cumbof/muODE), a genome-scale metabolic model of an organism or community that the file does not name: 14 reactions and 11 genes.

reaction | equation | compartment | EC | gene rule | PMID
glutamate racemase | L-Glutamate <=> D-Glutamate | cytosol | 5.1.1.3 | LR027880_1_2646 | -
UDP-N-acetylmuramoyl-L-alanine:D-glutamate ligase(ADP-forming) | ATP + D-Glutamate + UDP-N-acetylmuramoyl-L-alanine => Phosphate + H+ + ADP + UDP-N-acetylmuramoyl-L-alanyl-D-glutamate | cytosol | 6.3.2.9 | LR027880_1_1620 | -
UDP-N-acetylmuramoyl-L-alanyl-D-glutamate:(L)-meso-2,6-diaminoheptanedioate gamma-ligase (ADP-forming) | ATP + meso-2,6-Diaminopimelate + UDP-N-acetylmuramoyl-L-alanyl-D-glutamate => Phosphate + H+ + ADP + UDP-N-acetylmuramoyl-L-alanyl-D-gamma-glutamyl-meso-2-6-diaminopimelate | cytosol | 6.3.2.13 | LR027880_1_1372 or LR027880_1_2644 | -
UDP-N-acetylmuramoyl-L-alanyl-D-glutamyl-meso-2,6-diaminoheptanedioate:D-alanyl-D-alanine ligase(ADP-forming) | ATP + Ala-Ala + UDP-N-acetylmuramoyl-L-alanyl-D-gamma-glutamyl-meso-2-6-diaminopimelate => Phosphate + H+ + ADP + UDP-N-acetylmuramoyl-L-alanyl-D-glutamyl-6-carboxy-L-lysyl-D-alanyl- D-alanine | cytosol | 6.3.2.10 | LR027880_1_3306 | -
UDP-N-acetylmuramoyl-L-alanyl-gamma-D-glutamyl-meso-2,6-diaminopimeloyl-D-alanyl-D-alanine:undecaprenyl-phosphate phospho-N-acetylmuramoyl-pentapeptide-transferase | UDP-N-acetylmuramoyl-L-alanyl-D-glutamyl-6-carboxy-L-lysyl-D-alanyl- D-alanine + Undecaprenylphosphate <=> UMP + Undecaprenyl-diphospho-N-acetylmuramoyl-L-alanyl-D-glutamyl-meso-2-6-diaminopimeloyl-D-alanyl-D-alanine | cytosol | 2.7.8.13 | LR027880_1_1619 | -
UDPMurAc(oyl-L-Ala-D-gamma-Glu-L-Lys-D-Ala-D-Ala):undecaprenyl-phosphate phospho-N-acetylmuramoyl-pentapeptide-transferase | UDPMurAc(oyl-L-Ala-D-gamma-Glu-L-Lys-D-Ala-D-Ala) + Undecaprenylphosphate <=> UMP + MurAc(oyl-L-Ala-D-gamma-Glu-L-Lys-D-Ala-D-Ala)-diphospho- undecaprenol | cytosol | 2.7.8.13 | LR027880_1_1619 | -
UDP-N-acetyl-D-glucosamine:N-acetyl-alpha-D-muramyl(oyl-L-Ala-gamma-D-Glu-L-Lys-D-Ala-D-Ala)-diphosphoundecaprenol 4-beta-N-acetylglucosaminlytransferase | UDP-N-acetylglucosamine + MurAc(oyl-L-Ala-D-gamma-Glu-L-Lys-D-Ala-D-Ala)-diphospho- undecaprenol <=> UDP + Undecaprenyl-diphospho-N-acetylmuramoyl-(N-acetylglucosamine)-L-alanyl-gamma-D-glutamyl-L-lysyl-D-alanyl-D-alanine | cytosol | 2.4.1.227 | LR027880_1_3800 | -
UDP-N-acetyl-D-glucosamine:undecaprenyl-diphospho-N-acetylmuramoyl-L-alanyl-gamma-D-glutamyl-meso-2,6-diaminopimeloyl-D-alanyl-D-alanine 4-beta-N-acetylglucosaminlytransferase | UDP-N-acetylglucosamine + Undecaprenyl-diphospho-N-acetylmuramoyl-L-alanyl-D-glutamyl-meso-2-6-diaminopimeloyl-D-alanyl-D-alanine <=> UDP + Undecaprenyl-diphospho-N-acetylmuramoyl--N-acetylglucosamine-L-ala-D-glu-meso-2-6-diaminopimeloyl-D-ala-D-ala | cytosol | 2.4.1.227 | LR027880_1_3800 | -
Phosphoenolpyruvate:UDP-N-acetyl-D-glucosamine 1-carboxyvinyl-transferase | Phosphoenolpyruvate + UDP-N-acetylglucosamine => Phosphate + UDP-N-acetylglucosamine enolpyruvate | cytosol | 2.5.1.7 | LR027880_1_3402 | -
UDP-N-acetylmuramate:NADP+ oxidoreductase | H+ + NADH + UDP-N-acetylglucosamine enolpyruvate => NAD + UDP-MurNAc | cytosol | 1.3.1.98 | LR027880_1_563 | -
UDP-N-acetylmuramate:L-alanine ligase (ADP-forming) | ATP + L-Alanine + UDP-MurNAc => Phosphate + H+ + ADP + UDP-N-acetylmuramoyl-L-alanine | cytosol | 6.3.2.8 | LR027880_1_3412 | -
UDP-N-acetylmuramate:NADP+ oxidoreductase | H+ + NADPH + UDP-N-acetylglucosamine enolpyruvate => NADP + UDP-MurNAc | cytosol | 1.3.1.98 | LR027880_1_563 | -
D-AlanineD-Alanine ligase (ADP-forming) | ATP + 2 D-Alanine => Phosphate + H+ + ADP + Ala-Ala | cytosol | 6.3.2.4 | LR027880_1_3307 | -
UDP-N-acetylmuramoyl-L-alanyl-D-glutamyl-L-lysine:alanyl-D-alanine ligase (ADP-forming) | ATP + Ala-Ala + UDP-N-acetylmuramoyl-L-alanyl-D-glutamyl-L-lysine => Phosphate + H+ + ADP + UDP-N-acetylmuramoyl-L-alanyl-D-glutamyl-L-lysyl-D-alanyl-D-alanine | cytosol | 6.3.2.10 | LR027880_1_3306 | -

Subsystem: PEPTIDOGLYCANSYN-PWY2